One subsystem of HS_578T (SysBioChalmers/EnzymeConstrained_humanModels), a genome-scale metabolic model of Homo sapiens: 1733 reactions and 340 genes (part 8 of 9).

1396. Transport of 1-Alkyl 2-Acteylglycerol 3-Phosphocholine, EC 3.6.3.44, 3.6.3.1
   2-acetyl-1-alkyl-sn-glycero-3-phosphocholine [cytosol] + ATP [cytosol] + H2O [cytosol] → 2-acetyl-1-alkyl-sn-glycero-3-phosphocholine [extracellular] + ADP [cytosol] + H+ [cytosol] + Pi [cytosol]
   Genes: ATP8B1 or ATP8B2 or ABCA1 or ATP10A
   Evidence: PMID 9070263, 11355874, 25947375

1397. Extracellular Transport of Digalactosylceramidesulfate, Active Transport, EC 3.6.3.44
   ATP [cytosol] + digalactosylceramidesulfate [cytosol] + H2O [cytosol] → ADP [cytosol] + digalactosylceramidesulfate [extracellular] + H+ [cytosol] + Pi [cytosol]
   Genes: ABCC1

1398. Extracellular Transport of Sphingomyeline, Active Transport, EC 3.6.3.44
   ATP [cytosol] + H2O [cytosol] + SM pool [cytosol] → ADP [cytosol] + H+ [cytosol] + Pi [cytosol] + SM pool [extracellular]
   Genes: ABCC1

1399. S-Adenosyl-L-Methionine:Histamine N-Tele-Methyltransferase, Extracellular
   histamine + SAM → H+ + SAH + N-methylhistamine  (extracellular)
   Genes: HNMT
   Evidence: PMID 12358773

1400. Transport by Glut-5 Transporter into Extracellular Space
   D-glucarate [extracellular] ⇌ D-glucarate [cytosol]
   Genes: SLC2A5
   Evidence: PMID 23084044

1401. 2-Hydroxyphenylacetate Proton Symport, Cytosol, EC 3.6.3.44
   2-hydroxyphenylacetate [cytosol] + H+ [cytosol] ⇌ H+ [extracellular] + 2-hydroxyphenylacetate [extracellular]
   Genes: SLC16A1
   Evidence: PMID 15686408

1402. Transport by Monocarboxylate Transporter-2 into Extracellular Space
   H+ [extracellular] + 2-oxobutyrate [extracellular] ⇌ 2-oxobutyrate [cytosol] + H+ [cytosol]
   Genes: SLC16A7
   Evidence: PMID 9786900

1403. HMR_5348
   2-oxobutyrate [cytosol] + H+ [cytosol] → 2-oxobutyrate [mitochondria] + H+ [mitochondria]
   Genes: SLC16A7 or SLC16A3 or SLC16A1 or SLC16A4
   Evidence: PMID 12107270, 12739169, 12829793, 17245649, 18375207, 8476015, 8557697, 9786900

1404. HMR_5349
   2-oxobutyrate [mitochondria] + H+ [inner mitochondria] → 2-oxobutyrate [cytosol] + H+ [mitochondria]
   Genes: SLC16A7 or SLC16A3 or SLC16A1 or SLC16A4
   Evidence: PMID 17603022, 6240978, 7876265

1405. Tyraminium Proton Symport, Cytosol, EC 3.6.3.44
   H+ [cytosol] + tyramine [cytosol] ⇌ H+ [extracellular] + tyramine [extracellular]
   Genes: SLC29A4
   Evidence: PMID 16099839

1406. Tryptaminium Transport, Cytosol
   H+ [cytosol] + tryptamine [cytosol] ⇌ H+ [extracellular] + tryptamine [extracellular]
   Genes: SLC29A4
   Evidence: PMID 16099839, 22396231

1407. Transport by Pmat Transporter into Extracellular Space, EC 3.6.3.44
   H+ [cytosol] + N-methylsalsolinol [cytosol] ⇌ H+ [extracellular] + N-methylsalsolinol [extracellular]
   Genes: SLC29A4
   Evidence: PMID 26376205

1408. Transport in via Sodium Symport into Extracellular Space
   Na+ [extracellular] + selenomethionine [extracellular] → Na+ [cytosol] + selenomethionine [cytosol]
   Genes: SLC38A1 or SLC38A2 or SLC22A5
   Evidence: PMID 2723818

1409. Transport (ATP-Dependent) into Extracellular Space
   5(S)-HEPE [cytosol] + ATP [cytosol] + H2O [cytosol] → ADP [cytosol] + H+ [cytosol] + Pi [cytosol] + 5(S)-HEPE [extracellular]
   Genes: ABCC1 or ABCC4
   Evidence: PMID 18353444, 23945567

1410. Transport (ATP-Dependent) into Extracellular Space, EC 3.6.3.44
   5,15-DiHETE [cytosol] + ATP [cytosol] + H2O [cytosol] → ADP [cytosol] + H+ [cytosol] + Pi [cytosol] + 5,15-DiHETE [extracellular]
   Genes: ABCC1 or ABCC4
   Evidence: PMID 18353444, 23945567

1411. Transport (ATP-Dependent) into Extracellular Space
   15-deoxy-prostaglandin J2 [cytosol] + ATP [cytosol] + H2O [cytosol] → ADP [cytosol] + H+ [cytosol] + Pi [cytosol] + 15-deoxy-prostaglandin J2 [extracellular]
   Genes: ABCC1 or ABCC4
   Evidence: PMID 12835412, 18353444

1412. Transport (ATP-Dependent) into Extracellular Space, EC 3.6.3.44
   11-dehydro-thromboxane B2 [cytosol] + ATP [cytosol] + H2O [cytosol] → ADP [cytosol] + H+ [cytosol] + Pi [cytosol] + 11-dehydro-thromboxane B2 [extracellular]
   Genes: ABCC1 or ABCC4
   Evidence: PMID 12835412, 18353444

1413. Transport by Atb Binding Cassette Transporter ABCc2 into Extracellular Space
   ATP [cytosol] + coproporphyrin III [cytosol] + H2O [cytosol] → ADP [cytosol] + coproporphyrin III [extracellular] + H+ [cytosol] + Pi [cytosol]
   Genes: ABCC2 or ABCB6
   Evidence: PMID 19656454, 25573285

1414. Transport by Ent1/Ent2 into Extracellular Space
   quinonoid dihydrobiopterin [extracellular] ⇌ quinonoid dihydrobiopterin [cytosol]
   Genes: SLC29A1
   Evidence: PMID 20956085

1415. Export Mediated by ATP Binding Cassette (ABC) Transporters, EC 3.6.3.44
   ATP [cytosol] + H2O [cytosol] + sphingosine-1-phosphate [cytosol] → ADP [cytosol] + H+ [cytosol] + Pi [cytosol] + sphingosine-1-phosphate [extracellular]
   Genes: ABCC1 or ABCA1

1416. Uptake via Octn2 Transporter into Extracellular Space
   Na+ [extracellular] + hexadecenoylcarnitine(9) [extracellular] → hexadecenoylcarnitine(9) [cytosol] + Na+ [cytosol]
   Genes: SLC1A5 or SLC22A5
   Evidence: PMID 9685390, 11306651

1417. Transport As Vitamin D
   calcitriol [extracellular] → calcitriol [cytosol]
   Genes: SCARB1

1418. Transport of Succinic Semialdehyde, Mitochondrial
   succinate semialdehyde [mitochondria] ⇌ succinate semialdehyde [cytosol]

1419. Transport of Succinic Semialdehyde, Extracellular Space, EC 3.1.2.2
   succinate semialdehyde [cytosol] ⇌ succinate semialdehyde [extracellular]

1420. Transport of 5Alpha-Androstane-3, 17-Dione, Endoplasmatic Reticulum
   5alpha-androstane-3,17-dione [endoplasmic reticulum] + ATP [cytosol] + H2O [cytosol] → 5alpha-androstane-3,17-dione [cytosol] + ADP [cytosol] + H+ [cytosol] + Pi [cytosol]
   Evidence: PMID 15290871

1421. Assumed Passive Diffusion into Extracellular Space
   2-arachidonoylglycerol [cytosol] ⇌ 2-arachidonoylglycerol [extracellular]
   Evidence: PMID 16808043, 25817877

1422. Transport of Cocaine
   cocaine [extracellular] ⇌ cocaine [cytosol]

1423. Transport of Cocaine, Endoplasmic Reticulum
   cocaine [cytosol] ⇌ cocaine [endoplasmic reticulum]

1424. Dopamine 4-O-Glucuronide Transport, EC 3.6.3.44
   ATP [cytosol] + H2O [cytosol] + Dopamine-4-O-Glucuronide [cytosol] → ADP [cytosol] + H+ [cytosol] + Pi [cytosol] + Dopamine-4-O-Glucuronide [extracellular]
   Genes: ABCC1

1425. Dopamine 3-O-Glucuronide Transport, EC 3.6.3.44
   ATP [cytosol] + H2O [cytosol] + Dopamine-3-O-Glucuronide [cytosol] → ADP [cytosol] + H+ [cytosol] + Pi [cytosol] + Dopamine-3-O-Glucuronide [extracellular]
   Genes: ABCC1
   Evidence: PMID 8640791

1426. Transport of 5-S-Glutathionyl-L-Dopa, EC 3.6.3.44
   5-S-glutathionyl-L-dopa [cytosol] + ATP [cytosol] + H2O [cytosol] → ADP [cytosol] + H+ [cytosol] + Pi [cytosol] + 5-S-glutathionyl-L-dopa [extracellular]
   Genes: RALBP1 or ABCC1
   Evidence: PMID 9164836

1427. Transport of 5-S-Glutathionyl-Dopamine, EC 3.6.3.44
   5-S-glutathionyl-dopamine [cytosol] + ATP [cytosol] + H2O [cytosol] → ADP [cytosol] + H+ [cytosol] + Pi [cytosol] + 5-S-glutathionyl-dopamine [extracellular]
   Genes: RALBP1 or ABCC1

1428. Ganglioside Ga1 (Asialo Gm1) Endocytosis
   GA1 [extracellular] → GA1 [lysosome]

1429. Lactosylceramide Endocytosis
   Galactosyl Glucosyl Ceramide [extracellular] → Galactosyl Glucosyl Ceramide [Golgi apparatus]

1430. Ganglioside Gm1 Endocytosis
   Ganglioside Gm1 [extracellular] → Ganglioside Gm1 [lysosome]

1431. Galactocerebroside Intracellular Transport
   D-galactosyl-N-acylsphingosine [cytosol] ⇌ D-galactosyl-N-acylsphingosine [endoplasmic reticulum]

1432. ADP/ATP Transporter, Golgi
   ADP [Golgi apparatus] + ATP [cytosol] → ADP [cytosol] + ATP [Golgi apparatus]

1433. Transport of Gd1B
   GD1b [cytosol] ⇌ GD1b [lysosome]

1434. Glucuronidated bile acid excretion (CA-24G)
   ATP [cytosol] + H2O [cytosol] + Cholic acid-24glucuronide, CA-24G [cytosol] → ADP [cytosol] + H+ [cytosol] + Pi [cytosol] + Cholic acid-24glucuronide, CA-24G [extracellular]
   Genes: ABCC2 or ABCC3
   Evidence: PMID 10529008, 25210150

1435. Glucuronidated bile acid excretion (CDCA-24G)
   ATP [cytosol] + H2O [cytosol] + Chenodeoxycholic acid-24glucuronide, CDCA-24G [cytosol] → ADP [cytosol] + H+ [cytosol] + Pi [cytosol] + Chenodeoxycholic acid-24glucuronide, CDCA-24G [extracellular]
   Genes: ABCC2 or ABCC3
   Evidence: PMID 10529008, 25210150

1436. Glucuronidated bile acid excretion (CDCA-3G)
   ATP [cytosol] + H2O [cytosol] + Chenodeoxycholic acid-3glucuronide, CDCA-3G [cytosol] → ADP [cytosol] + H+ [cytosol] + Pi [cytosol] + Chenodeoxycholic acid-3glucuronide, CDCA-3G [extracellular]
   Genes: ABCC2 or ABCC3
   Evidence: PMID 10529008, 25210150

1437. Glucuronidated bile acid excretion (DCA-24g)
   ATP [cytosol] + H2O [cytosol] + Deoxycholic acid-24glucuronide, CDA-24G [cytosol] → ADP [cytosol] + H+ [cytosol] + Pi [cytosol] + Deoxycholic acid-24glucuronide, CDA-24G [extracellular]
   Genes: ABCC2 or ABCC3
   Evidence: PMID 10529008, 25210150

1438. Glucuronidated bile acid excretion (DCA-3G)
   ATP [cytosol] + H2O [cytosol] + Deoxycholic acid-3glucuronide, CDA-3G [cytosol] → ADP [cytosol] + H+ [cytosol] + Pi [cytosol] + Deoxycholic acid-3glucuronide, CDA-3G [extracellular]
   Genes: ABCC2 or ABCC3
   Evidence: PMID 10529008, 25210150

1439. Glucuronidated bile acid excretion (HCA-24G)
   ATP [cytosol] + H2O [cytosol] + Hyocholic acid-24glucuronide, HCA-24G [cytosol] → ADP [cytosol] + H+ [cytosol] + Pi [cytosol] + Hyocholic acid-24glucuronide, HCA-24G [extracellular]
   Genes: ABCC2 or ABCC3
   Evidence: PMID 10529008, 25210150

1440. Glucuronidated bile acid excretion (HCA-6G)
   ATP [cytosol] + H2O [cytosol] + Hyocholic acid-6glucuronide, HCA-6G [cytosol] → ADP [cytosol] + H+ [cytosol] + Pi [cytosol] + Hyocholic acid-6glucuronide, HCA-6G [extracellular]
   Genes: ABCC2 or ABCC3
   Evidence: PMID 10529008, 25210150

1441. Glucuronidated bile acid excretion (HDCA-24G)
   ATP [cytosol] + H2O [cytosol] + Hyodeoxycholic acid-24glucuronide, HDCA-24G [cytosol] → ADP [cytosol] + H+ [cytosol] + Pi [cytosol] + Hyodeoxycholic acid-24glucuronide, HDCA-24G [extracellular]
   Genes: ABCC2 or ABCC3
   Evidence: PMID 10529008, 25210150

1442. Glucuronidated bile acid excretion (HDCA-6G)
   ATP [cytosol] + H2O [cytosol] + Hyodeoxycholic acid-6glucuronide, HDCA-6G [cytosol] → ADP [cytosol] + H+ [cytosol] + Pi [cytosol] + Hyodeoxycholic acid-6glucuronide, HDCA-6G [extracellular]
   Genes: ABCC2 or ABCC3
   Evidence: PMID 10529008, 25210150

1443. Glucuronidated bile acid excretion (LCA-24G)
   ATP [cytosol] + H2O [cytosol] + Lithocholic acid-24glucuronide, CDCA-24G [cytosol] → ADP [cytosol] + H+ [cytosol] + Pi [cytosol] + Lithocholic acid-24glucuronide, CDCA-24G [extracellular]
   Genes: ABCC2 or ABCC3
   Evidence: PMID 10529008, 25210150

1444. Glucuronidated bile acid excretion (LCA-3G)
   ATP [cytosol] + H2O [cytosol] + Lithocholic acid-3glucuronide, CDCA-3G [cytosol] → ADP [cytosol] + H+ [cytosol] + Pi [cytosol] + Lithocholic acid-3glucuronide, CDCA-3G [extracellular]
   Genes: ABCC2 or ABCC3
   Evidence: PMID 10529008, 25210150

1445. Htmi
   H+ [inner mitochondria] → H+ [mitochondria]
   Genes: SLC25A14 or SLC25A27

1446. HMR_10023
   biomass [cytosol] → biomass [extracellular]

1447. acyl-CoA pool transport (Cytosol to Peroxisome)
   acyl-CoA pool [cytosol] ⇌ acyl-CoA pool [peroxisome]

1448. CDP-diacylglycerol-CL pool transport(Cytosol to Mitochondria)
   CDP-diacylglycerol-CL pool [cytosol] ⇌ CDP-diacylglycerol-CL pool [mitochondria]

1449. phosphatidate-LD-PI pool transport(Cytosol to Mitochondria)
   phosphatidate-LD-PI pool [cytosol] ⇌ phosphatidate-LD-PI pool [mitochondria]

1450. protein transport (Cytosol to Endoplasmic reticulum)
   [protein] [cytosol] ⇌ [protein] [endoplasmic reticulum]

1451. HMR_4898
   O2 [cytosol] ⇌ O2 [mitochondria]

1452. HMR_4874
   NH3 [cytosol] ⇌ NH3 [mitochondria]
   Evidence: PMID 3888072

1453. HMR_7923
   10-formyl-THF-glu(7) [mitochondria] → 10-formyl-THF-glu(7) [cytosol]

1454. HMR_7924
   10-formyl-THF-glu(7) [cytosol] → 10-formyl-THF-glu(7) [lysosome]

1455. HMR_7927
   10-formyl-THF [cytosol] ⇌ 10-formyl-THF [lysosome]

1456. HMR_4922
   CO2 [cytosol] ⇌ CO2 [mitochondria]
   Evidence: PMID 3888072, 911815

1457. Transport of Hexanoate, Peroxisome
   hexanoyl-CoA [peroxisome] ⇌ hexanoyl-CoA [cytosol]

1458. HMR_0169
   hexanoyl-CoA [cytosol] ⇌ hexanoyl-CoA [mitochondria]
   Genes: DBI

1459. HMR_4969
   nicotinamide [cytosol] ⇌ nicotinamide [extracellular]
   Evidence: PMID 17928533

1460. HMR_0025
   activation-ppara [nucleus] → activation-ppara [cytosol]
   Genes: ME1 or TRIB3 or HMGCS1 or G0S2 or SLC27A1 or GLIPR1 or RGL1 or TNFRSF21 or TIAM2 or NPAS2 or TXNRD1
   Evidence: PMID 12505311, 14999402, 19710929, 17604218, 16476485, 18288277, 16503871, 10529898, 11330046

1461. HMR_0030
   activation-ppara [cytosol] → activation-ppara [nucleus]
   Genes: FAS or SREBF1 or SCD or PLTP or CBX1 or CPT1A or EHHADH or ACADM or SLC27A1 or FADS2 or FADS1 or ACSL1 or CPT2 or APOA2 or ACOX1 or ABCA1 or PEX11A or SLC27A4 or ANGPTL4 or FASN or PNPLA2 or DGAT1 or ACACA
   Evidence: PMID 12505311, 14999402, 19710929, 17604218, 16476485, 18288277, 16503871, 10529898, 11330046

1462. HMR_0179
   decanoic acid [extracellular] ⇌ decanoic acid [cytosol]
   Genes: FABP3 or SLC27A1 or SLC27A3 or FABP5 or SLC27A4
   Evidence: PMID 12856180, 12883891, 11023036, 1554704, 18021224, 4553030, 793184, 8725559, 8781017, 12739169

1463. ATP-Binding Cassette (ABC) Tcdb:3.A.1.211.1, EC 1.3.1.27
   ATP [cytosol] + decanoic acid [cytosol] + H2O [cytosol] → ADP [cytosol] + decanoic acid [extracellular] + H+ [cytosol] + Pi [cytosol]
   Genes: ABCA1
   Evidence: PMID 16858612

1464. HMR 0191
   tridecylic acid [extracellular] → tridecylic acid [cytosol]
   Genes: FABP3 or SLC27A1 or SLC27A3 or FABP5 or SLC27A4

1465. HMR 0194
   ATP [cytosol] + H2O [cytosol] + tridecylic acid [cytosol] → ADP [cytosol] + H+ [cytosol] + Pi [cytosol] + tridecylic acid [extracellular]
   Genes: ABCA1

1466. HMR_0195
   myristic acid [extracellular] → myristic acid [cytosol]
   Genes: FABP3 or SLC27A1 or SLC27A3 or FABP5 or SLC27A4
   Evidence: PMID 12856180, 12883891, 11023036, 1554704, 18021224, 4553030, 793184, 8725559, 8781017, 12739169

1467. HMR_0198
   ATP [cytosol] + H2O [cytosol] + myristic acid [cytosol] → ADP [cytosol] + H+ [cytosol] + myristic acid [extracellular] + Pi [cytosol]
   Genes: ABCA1
   Evidence: PMID 16858612

1468. HMR 0208
   physeteric acid [extracellular] → physeteric acid [cytosol]
   Genes: FABP3 or SLC27A1 or SLC27A3 or FABP5 or SLC27A4

1469. HMR 0211
   ATP [cytosol] + H2O [cytosol] + physeteric acid [cytosol] → ADP [cytosol] + H+ [cytosol] + physeteric acid [extracellular] + Pi [cytosol]
   Genes: ABCA1

1470. HMR_0212
   pentadecylic acid [extracellular] → pentadecylic acid [cytosol]
   Genes: FABP3 or SLC27A1 or SLC27A3 or FABP5 or SLC27A4

1471. HMR 0215
   ATP [cytosol] + H2O [cytosol] + pentadecylic acid [cytosol] → ADP [cytosol] + H+ [cytosol] + pentadecylic acid [extracellular] + Pi [cytosol]
   Genes: ABCA1

1472. HMR_0216
   palmitate [extracellular] → palmitate [cytosol]
   Genes: FABP3 or SLC27A1 or SLC27A3 or FABP5 or SLC27A4
   Evidence: PMID 12883891, 12856180, 11023036, 1554704, 18021224, 4553030, 793184, 8725559, 8781017, 12739169

1473. HMR_0224
   ATP [cytosol] + H2O [cytosol] + palmitate [cytosol] → ADP [cytosol] + H+ [cytosol] + palmitate [extracellular] + Pi [cytosol]
   Genes: ABCA1
   Evidence: PMID 16858612

1474. HMR_8939, EC 6.2.1.-
   Na+ [extracellular] + palmitate [extracellular] → Na+ [cytosol] + palmitate [cytosol]
   Genes: SLC27A1 or SLC27A3 or SLC27A4

1475. ATP-Binding Cassette (ABC) Tcdb:3.A.1.203.3
   ATP [cytosol] + H2O [cytosol] + palmitate [cytosol] → ADP [cytosol] + H+ [cytosol] + palmitate [peroxisome] + Pi [cytosol]
   Genes: ABCD1
   Evidence: PMID 18619829

1476. Transport of Hexadecanoate, EC 6.2.1.3
   ATP [cytosol] + CoA [cytosol] + palmitate [extracellular] → AMP [cytosol] + palmitoyl-CoA [cytosol] + PPi [cytosol]
   Genes: SLC27A4
   Evidence: PMID 10518211, 20086080, 12856180

1477. HMR_3011
   ATP [cytosol] + H2O [cytosol] + palmitoyl-CoA [cytosol] → ADP [cytosol] + H+ [cytosol] + palmitoyl-CoA [peroxisome] + Pi [cytosol]
   Genes: IDH3G or PDZD4 or ABCD1 or SLC6A8 or SSR4 or BCAP31 or PLXNB3 or L1CAM
   Evidence: PMID 18619829

1478. HMR_0225
   palmitolate [extracellular] → palmitolate [cytosol]
   Genes: FABP3 or SLC27A1 or SLC27A3 or FABP5 or SLC27A4
   Evidence: PMID 12856180, 12883891, 11023036, 1554704, 18021224, 4553030, 793184, 8725559, 8781017, 12739169

1479. HMR_0231
   ATP [cytosol] + H2O [cytosol] + palmitolate [cytosol] → ADP [cytosol] + H+ [cytosol] + palmitolate [extracellular] + Pi [cytosol]
   Genes: ABCA1
   Evidence: PMID 16858612

1480. Transport of Hexadecenoate (N-C16:1) via Carnitine Antiport, Mitochondrial, EC 2.7.1.91
   L-carnitine [mitochondria] + palmitolate [cytosol] ⇌ L-carnitine [cytosol] + palmitolate [mitochondria]
   Evidence: PMID 22041191

1481. HMR_8676
   L-carnitine [cytosol] ⇌ L-carnitine [extracellular]
   Genes: SLC22A4 or SLC22A5

1482. HMR_8677
   L-carnitine [extracellular] + Na+ [extracellular] → L-carnitine [cytosol] + Na+ [cytosol]
   Genes: SLC22A5

1483. HMR_0158
   butyryl-CoA [mitochondria] + L-carnitine [cytosol] ⇌ butyryl-CoA [cytosol] + L-carnitine [mitochondria]
   Genes: ELOVL5 or AGPAT4 or PNPLA3 or TAFAZZIN or LPCAT3 or LPGAT1 or MBOAT7 or ESCO1 or MBOAT2 or EGFR or OXSM or AGPAT3 or SLC33A1 or ELOVL6 or ESCO2 or LPCAT4 or HYAL3
   Evidence: PMID 14598172, 6361812, 8132483

1484. HMR_2590
   L-carnitine [cytosol] → L-carnitine [mitochondria]
   Genes: SLC25A20 or SLC22A5
   Evidence: PMID 10460205, 1296165, 16288981, 17466261, 2199597, 6219439, 6361812, 8353366

1485. HMR_3026
   L-carnitine [cytosol] ⇌ L-carnitine [peroxisome]
   Genes: SLC22A5
   Evidence: PMID 10460205, 1296165, 16288981, 17466261, 2199597, 6219439, 6361812, 8353366

1486. Esterification of Butyrylcoa to Butyrylcarnitine for Transport
   butyryl-CoA + L-carnitine ⇌ CoA + O-butanoylcarnitine  (peroxisome)
   Genes: CROT
   Evidence: PMID 11356164

1487. Transport of Bytyrylcarnitine from Peroxisomes
   O-butanoylcarnitine [peroxisome] ⇌ O-butanoylcarnitine [cytosol]
   Genes: SLC25A20

1488. Transport of Bytyrylcarnitine into Mitochondrial Matrix
   O-butanoylcarnitine [cytosol] ⇌ O-butanoylcarnitine [mitochondria]
   Genes: SLC25A20

1489. Esterification of Of Hexanoylcoa for Transport into Cytosol
   hexanoyl-CoA + L-carnitine ⇌ CoA + Hexanoyl Carnitine  (peroxisome)
   Genes: CROT

1490. Transport of Hexanoylcarnitine into Cytosol
   Hexanoyl Carnitine [peroxisome] ⇌ Hexanoyl Carnitine [cytosol]
   Genes: SLC25A20

1491. HMR_2777
   L-carnitine [cytosol] ⇌ L-carnitine [endoplasmic reticulum]
   Genes: SLC22A5
   Evidence: PMID 10460205, 1296165, 16288981, 17466261, 2199597, 6219439, 6361812, 8353366

1492. L-Carnitine Outward Transport (H+ Antiport)
   H+ [extracellular] + L-carnitine [cytosol] → H+ [cytosol] + L-carnitine [extracellular]
   Genes: SLC22A4
   Evidence: PMID 12883891

1493. HMR_0236
   margaric acid [extracellular] → margaric acid [cytosol]
   Genes: FABP3 or SLC27A1 or SLC27A3 or FABP5 or SLC27A4

1494. HMR 0239
   ATP [cytosol] + H2O [cytosol] + margaric acid [cytosol] → ADP [cytosol] + H+ [cytosol] + margaric acid [extracellular] + Pi [cytosol]
   Genes: ABCA1

1495. HMR_0248
   stearate [extracellular] → stearate [cytosol]
   Genes: FABP3 or SLC27A1 or SLC27A3 or FABP5 or SLC27A4
   Evidence: PMID 12883891, 12856180, 11023036, 1554704, 18021224, 4553030, 793184, 8725559, 8781017, 12739169

1496. HMR 0253
   ATP [cytosol] + H2O [cytosol] + stearate [cytosol] → ADP [cytosol] + H+ [cytosol] + Pi [cytosol] + stearate [extracellular]
   Genes: ABCA1
   Evidence: PMID 16858612

1497. HMR_8941, EC 6.2.1.-
   Na+ [extracellular] + stearate [extracellular] → Na+ [cytosol] + stearate [cytosol]
   Genes: SLC27A1 or SLC27A3 or SLC27A4

1498. HMR_0262
   oleate [extracellular] → oleate [cytosol]
   Genes: FABP3 or SLC27A1 or SLC27A3 or FABP5 or SLC27A4
   Evidence: PMID 12883891, 12856180, 11023036, 1554704, 18021224, 4553030, 793184, 8725559, 8781017, 12739169

1499. HMR_0265
   ATP [cytosol] + H2O [cytosol] + oleate [cytosol] → ADP [cytosol] + H+ [cytosol] + oleate [extracellular] + Pi [cytosol]
   Genes: ABCA1
   Evidence: PMID 16858612

1500. HMR_8940, EC 6.2.1.-
   Na+ [extracellular] + oleate [extracellular] → Na+ [cytosol] + oleate [cytosol]
   Genes: SLC27A1 or SLC27A3 or SLC27A4

1501. Uptake of Octadecenoate
   ATP [cytosol] + CoA [cytosol] + oleate [extracellular] → AMP [cytosol] + oleoyl-CoA [cytosol] + PPi [cytosol]
   Genes: SLC27A4
   Evidence: PMID 10518211, 20086080, 12856180

1502. HMR 0278
   nonadecylic acid [extracellular] → nonadecylic acid [cytosol]
   Genes: FABP3 or SLC27A1 or SLC27A3 or FABP5 or SLC27A4

1503. HMR 0281
   ATP [cytosol] + H2O [cytosol] + nonadecylic acid [cytosol] → ADP [cytosol] + H+ [cytosol] + nonadecylic acid [extracellular] + Pi [cytosol]
   Genes: ABCA1

1504. HMR 0304
   mead acid [extracellular] → mead acid [cytosol]
   Genes: FABP3 or SLC27A1 or SLC27A3 or FABP5 or SLC27A4

1505. HMR 0307
   ATP [cytosol] + H2O [cytosol] + mead acid [cytosol] → ADP [cytosol] + H+ [cytosol] + mead acid [extracellular] + Pi [cytosol]
   Genes: ABCA1

1506. HMR 0326
   tricosanoic acid [extracellular] → tricosanoic acid [cytosol]
   Genes: FABP3 or SLC27A1 or SLC27A3 or FABP5 or SLC27A4

1507. HMR 0329
   ATP [cytosol] + H2O [cytosol] + tricosanoic acid [cytosol] → ADP [cytosol] + H+ [cytosol] + Pi [cytosol] + tricosanoic acid [extracellular]
   Genes: ABCA1

1508. HMR_0336
   nervonic acid [extracellular] → nervonic acid [cytosol]
   Genes: FABP3 or SLC27A1 or SLC27A3 or FABP5 or SLC27A4

1509. HMR_0339
   ATP [cytosol] + H2O [cytosol] + nervonic acid [cytosol] → ADP [cytosol] + H+ [cytosol] + nervonic acid [extracellular] + Pi [cytosol]
   Genes: ABCA1

1510. HMR_8947, EC 6.2.1.-
   Na+ [extracellular] + nervonic acid [extracellular] → Na+ [cytosol] + nervonic acid [cytosol]
   Genes: SLC27A1 or SLC27A3 or SLC27A4

1511. Transport of 15-Tetracosenoate, Diffusion
   ATP [cytosol] + H2O [cytosol] + nervonic acid [extracellular] → ADP [cytosol] + H+ [cytosol] + nervonic acid [cytosol] + Pi [cytosol]
   Genes: SLC27A5 or SLC27A1 or SLC27A3 or SLC27A4
   Evidence: PMID 16868315, 17901542, 17495600

1512. HMR 0344
   ximenic acid [extracellular] → ximenic acid [cytosol]
   Genes: FABP3 or SLC27A1 or SLC27A3 or FABP5 or SLC27A4

1513. HMR 0347
   ATP [cytosol] + H2O [cytosol] + ximenic acid [cytosol] → ADP [cytosol] + H+ [cytosol] + Pi [cytosol] + ximenic acid [extracellular]
   Genes: ABCA1

1514. HMR_0348
   linolenate [extracellular] → linolenate [cytosol]
   Genes: FABP3 or SLC27A1 or SLC27A3 or FABP5 or SLC27A4
   Evidence: PMID 12883891, 12856180, 11023036, 1554704, 18021224, 4553030, 793184, 8725559, 8781017, 12739169

1515. HMR_0351
   ATP [cytosol] + H2O [cytosol] + linolenate [cytosol] → ADP [cytosol] + H+ [cytosol] + linolenate [extracellular] + Pi [cytosol]
   Genes: ABCA1
   Evidence: PMID 16858612

1516. HMR_0356
   omega-3-arachidonic acid [extracellular] → omega-3-arachidonic acid [cytosol]
   Genes: FABP3 or SLC27A1 or SLC27A3 or FABP5 or SLC27A4

1517. HMR 0359
   ATP [cytosol] + H2O [cytosol] + omega-3-arachidonic acid [cytosol] → ADP [cytosol] + H+ [cytosol] + omega-3-arachidonic acid [extracellular] + Pi [cytosol]
   Genes: ABCA1

1518. HMR_0396
   linoleate [extracellular] → linoleate [cytosol]
   Genes: FABP3 or SLC27A1 or SLC27A3 or FABP5 or SLC27A4
   Evidence: PMID 12883891, 12856180, 11023036, 1554704, 18021224, 4553030, 793184, 8725559, 8781017, 12739169

1519. HMR_0399
   ATP [cytosol] + H2O [cytosol] + linoleate [cytosol] → ADP [cytosol] + H+ [cytosol] + linoleate [extracellular] + Pi [cytosol]
   Genes: ABCA1
   Evidence: PMID 16858612

1520. Uptake of Linoleic Acid
   ATP [cytosol] + CoA [cytosol] + linoleate [extracellular] → AMP [cytosol] + linoleoyl-CoA [cytosol] + PPi [cytosol]
   Genes: SLC27A4
   Evidence: PMID 10518211, 20086080, 12856180

1521. HMR_3013
   ATP [cytosol] + H2O [cytosol] + linoleoyl-CoA [cytosol] → ADP [cytosol] + H+ [cytosol] + linoleoyl-CoA [peroxisome] + Pi [cytosol]
   Genes: IDH3G or PDZD4 or ABCD1 or SLC6A8 or SSR4 or BCAP31 or PLXNB3 or L1CAM
   Evidence: PMID 18619829

1522. HMR_1911
   ATP [cytosol] + cholesterol [cytosol] + H2O [cytosol] → ADP [cytosol] + cholesterol [extracellular] + H+ [cytosol] + Pi [cytosol]
   Genes: ABCA1
   Evidence: PMID 12663868, 16622704, 17404808

1523. HMR_1919, EC 2.8.2.2
   cholesterol + PAPS → cholesterol-sulfate + H+ + PAP  (cytosol)
   Genes: SULT1A3

1524. HMR 7949
   cholesterol-sulfate [cytosol] ⇌ cholesterol-sulfate [endoplasmic reticulum]

1525. HMR_4844, EC 2.3.1.85
   adenosine [cytosol] + inosine [extracellular] ⇌ adenosine [extracellular] + inosine [cytosol]
   Genes: FASN
   Evidence: PMID 1550832, 8438778

1526. HMR_5032
   adenosine [cytosol] ⇌ adenosine [extracellular]
   Genes: SLC29A1 or SLC29A4
   Evidence: PMID 12838422, 12006583, 14747464, 16595656, 17187757, 17279066, 7479738

1527. Adenosine Transport Cnt3
   adenosine [extracellular] + H+ [extracellular] ⇌ adenosine [cytosol] + H+ [cytosol]
   Genes: SLC29A4

1528. HMR_5031
   adenosine [cytosol] ⇌ adenosine [mitochondria]
   Genes: SLC29A1
   Evidence: PMID 12838422, 12006583, 14747464, 16595656, 17187757, 17279066, 7479738

1529. HMR_7714
   adenosine [cytosol] ⇌ adenosine [lysosome]
   Genes: SLC29A3

1530. HMR_5042
   inosine [cytosol] ⇌ inosine [extracellular]
   Genes: SLC29A1
   Evidence: PMID 12838422, 12006583, 14747464, 16595656, 17187757, 17279066, 7479738

1531. HMR_4861
   inositol [cytosol] ⇌ inositol [extracellular]
   Genes: SLC2A13
   Evidence: PMID 10785372, 1313850, 1992775, 3085711, 7822436, 8240303

1532. HMR_8911
   inositol [extracellular] + Na+ [extracellular] → inositol [cytosol] + Na+ [cytosol]
   Genes: SLC5A3

1533. HMR_8912
   inositol [extracellular] + 2 Na+ [extracellular] → inositol [cytosol] + 2 Na+ [cytosol]
   Genes: SLC5A3

1534. HMR_9611
   H+ [extracellular] + inositol [extracellular] → H+ [cytosol] + inositol [cytosol]
   Genes: SLC2A13

1535. HMR_4992
   creatine [cytosol] ⇌ creatine [extracellular]
   Genes: SLC6A8
   Evidence: PMID 11165387, 12110547, 12145274, 15918910, 3896131, 9386672

1536. HMR_8429
   creatine [extracellular] + 2 Na+ [extracellular] → creatine [cytosol] + 2 Na+ [cytosol]
   Genes: SLC6A8

1537. HMR_5989
   H+ [extracellular] + zinc [extracellular] → H+ [cytosol] + zinc [cytosol]
   Genes: SLC7A6 or SLC39A14 or SLC11A2 or SLC39A8 or SLC39A6 or SLC39A3 or SLC39A1 or SLC39A4 or SLC39A10
   Evidence: PMID 14530970

1538. HMR_6370
   zinc [cytosol] → zinc [extracellular]
   Genes: SLC30A1
   Evidence: PMID 12748859

1539. HMR_6243
   serotonin [cytosol] ⇌ serotonin [extracellular]
   Genes: SLC29A4
   Evidence: PMID 12883891

1540. Serotonin Transport by Ent4
   H+ [extracellular] + serotonin [extracellular] ⇌ H+ [cytosol] + serotonin [cytosol]
   Genes: SLC29A4

1541. HMR_6392
   ATP [cytosol] + H2O [cytosol] + sulfotaurolithocholate [cytosol] → ADP [cytosol] + H+ [cytosol] + Pi [cytosol] + sulfotaurolithocholate [extracellular]
   Genes: ABCC1
   Evidence: PMID 17404808

1542. HMR_6732
   dopamine [cytosol] ⇌ dopamine [extracellular]
   Genes: SLC29A4
   Evidence: PMID 12883891

1543. Dopa Transport by Ent4
   dopamine [extracellular] + H+ [extracellular] ⇌ dopamine [cytosol] + H+ [cytosol]
   Genes: SLC29A4

1544. HMR_7629, EC 3.6.3.8
   ATP [cytosol] + 2 Ca2+ [cytosol] + H2O [cytosol] → ADP [cytosol] + 2 Ca2+ [extracellular] + H+ [cytosol] + Pi [cytosol]
   Genes: ATP2C1 or ATP2B4 or ATP2B1 or ATP2A3 or ATP2A2 or ATP2A1

1545. Na+/Ca2+-NH4+ Antiport
   Ca2+ [extracellular] + 4 Na+ [cytosol] + NH4+ [extracellular] ⇌ Ca2+ [cytosol] + 4 Na+ [extracellular] + NH4+ [cytosol]
   Genes: SLC24A1
   Evidence: PMID 10484410, 10662833, 11294880, 12379639, 14770312, 9478004

1546. HMR_7630
   Ca2+ [cytosol] + 3 Na+ [extracellular] → Ca2+ [extracellular] + 3 Na+ [cytosol]
   Genes: SLC8A1

1547. HMR_7631
   Ca2+ [cytosol] + K+ [cytosol] + 4 Na+ [extracellular] → Ca2+ [extracellular] + K+ [extracellular] + 4 Na+ [cytosol]
   Genes: SLC24A1 or SLC24A3

1548. HMR_7632
   Ca2+ [cytosol] + 4 Na+ [extracellular] + NH3 [cytosol] → Ca2+ [extracellular] + 4 Na+ [cytosol] + NH3 [extracellular]
   Genes: SLC24A1

1549. Ca ATPase, EC 3.6.3.6
   ATP [cytosol] + Ca2+ [cytosol] + H2O [cytosol] → ADP [cytosol] + Ca2+ [extracellular] + H+ [extracellular] + Pi [cytosol]
   Genes: ATP2B4 or ATP2B1
   Evidence: PMID 7876199, 8396145

1550. HMR_7639
   D-aspartate [extracellular] + H+ [extracellular] + K+ [cytosol] + 3 Na+ [extracellular] → D-aspartate [cytosol] + H+ [cytosol] + K+ [extracellular] + 3 Na+ [cytosol]
   Genes: SLC1A3 or SLC1A1 or SLC1A7

1551. D-Aspartate Transport, Extracellular
   D-aspartate [cytosol] ⇌ D-aspartate [extracellular]

1552. HMR_8364
   acetone [extracellular] + H+ [extracellular] → acetone [cytosol] + H+ [cytosol]
   Genes: SLC16A7 or SLC16A3 or SLC16A1

1553. HMR_8365
   acetone [cytosol] + H+ [inner mitochondria] → acetone [mitochondria] + H+ [mitochondria]
   Genes: SLC16A1

1554. Free Diffusion
   acetone [mitochondria] → acetone [extracellular]
   Evidence: PMID 4358819

1555. HMR_8929
   D-proline [extracellular] + H+ [extracellular] → D-proline [cytosol] + H+ [cytosol]
   Genes: SLC36A1

1556. D-Proline Transport, Extracellular
   D-proline [cytosol] ⇌ D-proline [extracellular]

1557. HMR_5046
   cholesterol [lysosome] ⇌ cholesterol [mitochondria]
   Genes: STARD3

1558. HMR_6332
   ATP [mitochondria] + dADP [cytosol] → ATP [cytosol] + dADP [mitochondria]
   Genes: SLC25A19
   Evidence: PMID 14598172

1559. HMR_7804
   dADP [mitochondria] + dCDP [cytosol] ⇌ dADP [cytosol] + dCDP [mitochondria]
   Genes: SLC25A19

1560. HMR_6335
   ADP [mitochondria] + dADP [cytosol] → ADP [cytosol] + dADP [mitochondria]
   Genes: SLC25A19
   Evidence: PMID 14598172

1561. HMR_7806
   dADP [mitochondria] + dGDP [cytosol] ⇌ dADP [cytosol] + dGDP [mitochondria]
   Genes: SLC25A19

1562. HMR_7812
   dADP [cytosol] + dUDP [mitochondria] ⇌ dADP [mitochondria] + dUDP [cytosol]
   Genes: SLC25A19

1563. HMR_7820
   dADP [cytosol] + dTDP [mitochondria] ⇌ dADP [mitochondria] + dTDP [cytosol]
   Genes: SLC25A19

1564. HMR_7831
   dADP [mitochondria] + dUTP [cytosol] → dADP [cytosol] + dUTP [mitochondria]
   Genes: SLC25A19

1565. HMR_7838
   dADP [mitochondria] + dTTP [cytosol] → dADP [cytosol] + dTTP [mitochondria]
   Genes: SLC25A19

1566. HMR_7844
   dADP [mitochondria] + dCTP [cytosol] → dADP [cytosol] + dCTP [mitochondria]
   Genes: SLC25A19

1567. HMR_7847
   dADP [mitochondria] + dGTP [cytosol] → dADP [cytosol] + dGTP [mitochondria]
   Genes: SLC25A19

1568. HMR_7854
   dADP [mitochondria] + dATP [cytosol] → dADP [cytosol] + dATP [mitochondria]
   Genes: SLC25A19

1569. HMR_7808
   dTDP [cytosol] + dUDP [mitochondria] ⇌ dTDP [mitochondria] + dUDP [cytosol]
   Genes: SLC25A19

1570. HMR_7818
   dGDP [cytosol] + dTDP [mitochondria] ⇌ dGDP [mitochondria] + dTDP [cytosol]
   Genes: SLC25A19

1571. HMR_7810
   dGDP [cytosol] + dUDP [mitochondria] ⇌ dGDP [mitochondria] + dUDP [cytosol]
   Genes: SLC25A19

1572. HMR_7824
   dCDP [mitochondria] + dGDP [cytosol] ⇌ dCDP [cytosol] + dGDP [mitochondria]
   Genes: SLC25A19

1573. HMR_7814
   dCDP [cytosol] + dUDP [mitochondria] ⇌ dCDP [mitochondria] + dUDP [cytosol]
   Genes: SLC25A19

1574. HMR_7822
   dCDP [cytosol] + dTDP [mitochondria] ⇌ dCDP [mitochondria] + dTDP [cytosol]
   Genes: SLC25A19

1575. HMR_7830
   dATP [cytosol] + dCDP [mitochondria] → dATP [mitochondria] + dCDP [cytosol]
   Genes: SLC25A19

1576. HMR_7825
   ADP [mitochondria] + dCDP [cytosol] → ADP [cytosol] + dCDP [mitochondria]
   Genes: SLC25A19

1577. HMR_7832
   dCDP [mitochondria] + dUTP [cytosol] → dCDP [cytosol] + dUTP [mitochondria]
   Genes: SLC25A19

1578. HMR_7826
   ATP [mitochondria] + dCDP [cytosol] → ATP [cytosol] + dCDP [mitochondria]
   Genes: SLC25A19

1579. HMR_7840
   dCDP [mitochondria] + dTTP [cytosol] → dCDP [cytosol] + dTTP [mitochondria]
   Genes: SLC25A19

1580. HMR_7841
   dCDP [mitochondria] + dCTP [cytosol] → dCDP [cytosol] + dCTP [mitochondria]
   Genes: SLC25A19

1581. HMR_7852
   dCDP [mitochondria] + dGTP [cytosol] → dCDP [cytosol] + dGTP [mitochondria]
   Genes: SLC25A19

1582. HMR_7815
   ATP [mitochondria] + dTDP [cytosol] → ATP [cytosol] + dTDP [mitochondria]
   Genes: SLC25A19

1583. HMR_7827
   dTDP [mitochondria] + dUTP [cytosol] → dTDP [cytosol] + dUTP [mitochondria]
   Genes: SLC25A19

1584. HMR_7816
   ADP [mitochondria] + dTDP [cytosol] → ADP [cytosol] + dTDP [mitochondria]
   Genes: SLC25A19

1585. HMR_7836
   dTDP [mitochondria] + dTTP [cytosol] → dTDP [cytosol] + dTTP [mitochondria]
   Genes: SLC25A19

1586. HMR_7848
   dATP [cytosol] + dTDP [mitochondria] → dATP [mitochondria] + dTDP [cytosol]
   Genes: SLC25A19

1587. HMR_7850
   dGTP [cytosol] + dTDP [mitochondria] → dGTP [mitochondria] + dTDP [cytosol]
   Genes: SLC25A19

1588. HMR_6334
   ATP [mitochondria] + dUDP [cytosol] → ATP [cytosol] + dUDP [mitochondria]
   Genes: SLC25A19
   Evidence: PMID 14598172

1589. HMR_7828
   dUDP [mitochondria] + dUTP [cytosol] → dUDP [cytosol] + dUTP [mitochondria]
   Genes: SLC25A19

1590. HMR_6337
   ADP [mitochondria] + dUDP [cytosol] → ADP [cytosol] + dUDP [mitochondria]
   Genes: SLC25A19
   Evidence: PMID 14598172

1591. HMR_7835
   dTTP [cytosol] + dUDP [mitochondria] → dTTP [mitochondria] + dUDP [cytosol]
   Genes: SLC25A19

1592. HMR_7839
   dATP [cytosol] + dUDP [mitochondria] → dATP [mitochondria] + dUDP [cytosol]
   Genes: SLC25A19

1593. HMR_7842
   dCTP [cytosol] + dUDP [mitochondria] → dCTP [mitochondria] + dUDP [cytosol]
   Genes: SLC25A19

1594. HMR_7849
   dGTP [cytosol] + dUDP [mitochondria] → dGTP [mitochondria] + dUDP [cytosol]
   Genes: SLC25A19

1595. HMR_7829
   dGDP [mitochondria] + dUTP [cytosol] → dGDP [cytosol] + dUTP [mitochondria]
   Genes: SLC25A19

1596. HMR_6333
   ATP [mitochondria] + dGDP [cytosol] → ATP [cytosol] + dGDP [mitochondria]
   Genes: SLC25A19
   Evidence: PMID 14598172

1597. HMR_7837
   dGDP [mitochondria] + dTTP [cytosol] → dGDP [cytosol] + dTTP [mitochondria]
   Genes: SLC25A19

1598. HMR_6336
   ADP [mitochondria] + dGDP [cytosol] → ADP [cytosol] + dGDP [mitochondria]
   Genes: SLC25A19
   Evidence: PMID 14598172

1599. HMR_7843
   dCTP [cytosol] + dGDP [mitochondria] → dCTP [mitochondria] + dGDP [cytosol]
   Genes: SLC25A19

1600. HMR_7851
   dGDP [mitochondria] + dGTP [cytosol] → dGDP [cytosol] + dGTP [mitochondria]
   Genes: SLC25A19

1601. HMR_7853
   dATP [cytosol] + dGDP [mitochondria] → dATP [mitochondria] + dGDP [cytosol]
   Genes: SLC25A19

1602. HMR 1104
   leukotriene B4 [cytosol] ⇌ leukotriene B4 [peroxisome]

1603. HMR_1917
   cholesterol [cytosol] ⇌ cholesterol [lysosome]
   Genes: HDLBP or NPC1

1604. HMR 1916
   cholesterol [cytosol] ⇌ cholesterol [Golgi apparatus]
   Genes: HDLBP or NPC1

1605. HMR_8661
   ATP [cytosol] + cholesterol [Golgi apparatus] + H2O [cytosol] → ADP [cytosol] + cholesterol [cytosol] + H+ [cytosol] + Pi [cytosol]
   Genes: ABCA1

1606. HMR_8915
   leukotriene B4 [cytosol] ⇌ leukotriene B4 [endoplasmic reticulum]

1607. Phosphatidylserine Flippase
   ATP [cytosol] + H2O [cytosol] + PS-LD pool [extracellular] → ADP [cytosol] + H+ [cytosol] + Pi [cytosol] + PS-LD pool [cytosol]
   Genes: ATP10A
   Evidence: PMID 10198212, 10856717, 11353404

1608. Phosphatidylserine Flippase
   ATP [cytosol] + H2O [cytosol] + PS-LD pool [cytosol] → ADP [cytosol] + H+ [cytosol] + Pi [cytosol] + PS-LD pool [mitochondria]
   Genes: ATP10A
   Evidence: PMID 10198212, 10856717, 11353404

1609. Phosphatidylserine Transport by ABCa1
   ATP [cytosol] + H2O [cytosol] + PS-LD pool [cytosol] → ADP [cytosol] + H+ [cytosol] + Pi [cytosol] + PS-LD pool [extracellular]
   Genes: ABCA1

1610. Transport of 1-Docosahexenoylglycerophosphocholine (Delta 4, 7, 10, 13, 16, 19), Sn1-Lpc (22:6), EC 3.6.3.44, 3.6.3.1
   ATP [cytosol] + H2O [cytosol] + 1-Docosahexenoylglycerophosphocholine (Delta 4, 7, 10, 13, 16, 19), Sn1-Lpc (22:6) [cytosol] → ADP [cytosol] + H+ [cytosol] + Pi [cytosol] + 1-Docosahexenoylglycerophosphocholine (Delta 4, 7, 10, 13, 16, 19), Sn1-Lpc (22:6) [extracellular]
   Genes: ATP8B1 or ATP8B2 or ABCA1 or ATP10A
   Evidence: PMID 9070263, 11355874, 25947375

1611. Transport of 1-Docosahexenoylglycerophosphocholine (Delta 4, 7, 10, 13, 16, 19), Sn1-Lpc (22:6), Vescicular, EC 3.6.3.44, 3.6.3.1
   1-Docosahexenoylglycerophosphocholine (Delta 4, 7, 10, 13, 16, 19), Sn1-Lpc (22:6) [extracellular] → 1-Docosahexenoylglycerophosphocholine (Delta 4, 7, 10, 13, 16, 19), Sn1-Lpc (22:6) [cytosol]
   Evidence: PMID 10856719

Subsystem: Transport reactions